Cardiolipin Biosynthesis CL(22:5(4Z,7Z,10Z,13Z,16Z)/22:6(4Z,7Z,10Z,13Z,16Z,19Z)/22:5(7Z,10Z,13Z,16Z,19Z)/22:6(4Z,7Z,10Z,13Z,16Z,19Z)) (SMP0072447, PW073463)

Organism: Mus musculus
Category: Metabolic

Description
Cardiolipin (CL) is an important component of the inner mitochondrial membrane where it constitutes about 20% of the total lipid composition. It is essential for the optimal function of numerous enzymes that are involved in mitochondrial energy metabolism (Wikipedia). Cardiolipin biosynthesis occurs mainly in the mitochondria, but there also exists an alternative synthesis route for CDP-diacylglycerol that takes place in the endoplasmic reticulum. This second route may supplement this pathway. All membrane-localized enzymes are coloured dark green in the image. First, dihydroxyacetone phosphate (or glycerone phosphate) from glycolysis is used by the cytosolic enzyme glycerol-3-phosphate dehydrogenase [NAD(+)] to synthesize sn-glycerol 3-phosphate. Second, the mitochondrial outer membrane enzyme glycerol-3-phosphate acyltransferase esterifies an acyl-group to the sn-1 position of sn-glycerol 3-phosphate to form 1-acyl-sn-glycerol 3-phosphate (lysophosphatidic acid or LPA). Third, the enzyme 1-acyl-sn-glycerol-3-phosphate acyltransferase converts LPA into phosphatidic acid (PA or 1,2-diacyl-sn-glycerol 3-phosphate) by esterifying an acyl-group to the sn-2 position of the glycerol backbone. PA is then transferred to the inner mitochondrial membrane to continue cardiolipin synthesis. Fourth, magnesium-dependent phosphatidate cytidylyltransferase catalyzes the conversion of PA into CDP-diacylglycerol. Fifth, CDP-diacylglycerol--glycerol-3-phosphate 3-phosphatidyltransferase synthesizes phosphatidylglycerophosphate (PGP). Sixth, phosphatidylglycerophosphatase and protein-tyrosine phosphatase dephosphorylates PGP to form phosphatidylglycerol (PG). Last, cardiolipin synthase catalyzes the synthesis of cardiolipin by transferring a phosphatidyl group from a second CDP-diacylglycerol to PG. It requires a divalent metal cation cofactor.

Steps
1. NADH + Dihydroxyacetone phosphate + Hydrogen Ion => NAD + Glycerol 3-phosphate; enzyme: Glycerol-3-phosphate dehydrogenase [NAD(+)], cytoplasmic (Gpd1)
2. Osbondoyl-CoA + Glycerol 3-phosphate => Coenzyme A + LPA(22:5(4Z,7Z,10Z,13Z,16Z)/0:0); enzyme: Glycerol-3-phosphate acyltransferase 1, mitochondrial (Gpam)
3. Docosahexaenoyl-CoA + LPA(22:5(4Z,7Z,10Z,13Z,16Z)/0:0) => Coenzyme A + PA(22:5(4Z,7Z,10Z,13Z,16Z)/22:6(4Z,7Z,10Z,13Z,16Z,19Z)); enzyme: 1-acyl-sn-glycerol-3-phosphate acyltransferase epsilon (Agpat5)
4. Transport: PA(22:5(4Z,7Z,10Z,13Z,16Z)/22:6(4Z,7Z,10Z,13Z,16Z,19Z)) [Mitochondrial Outer Membrane] => PA(22:5(4Z,7Z,10Z,13Z,16Z)/22:6(4Z,7Z,10Z,13Z,16Z,19Z)) [Mitochondrial Inner Membrane]
5. Cytidine triphosphate + PA(22:5(4Z,7Z,10Z,13Z,16Z)/22:6(4Z,7Z,10Z,13Z,16Z,19Z)) => Pyrophosphate + CDP-DG(22:5(4Z,7Z,10Z,13Z,16Z)/22:6(4Z,7Z,10Z,13Z,16Z,19Z)); enzyme: Phosphatidate cytidylyltransferase 2 (Cds2); EC 2.7.7.41
6. CDP-DG(22:5(4Z,7Z,10Z,13Z,16Z)/22:6(4Z,7Z,10Z,13Z,16Z,19Z)) + Glycerol 3-phosphate => Cytidine monophosphate + PGP(22:5(4Z,7Z,10Z,13Z,16Z)/22:6(4Z,7Z,10Z,13Z,16Z,19Z)); enzyme: CDP-diacylglycerol--glycerol-3-phosphate 3-phosphatidyltransferase, mitochondrial (Pgs1); EC 2.7.8.5
7. Water + PGP(22:5(4Z,7Z,10Z,13Z,16Z)/22:6(4Z,7Z,10Z,13Z,16Z,19Z)) => PG(22:5(4Z,7Z,10Z,13Z,16Z)/22:6(4Z,7Z,10Z,13Z,16Z,19Z)) + Phosphate; enzyme: Phosphatidylglycerophosphatase and protein-tyrosine phosphatase 1 (Ptpmt1)
8. PG(22:5(4Z,7Z,10Z,13Z,16Z)/22:6(4Z,7Z,10Z,13Z,16Z,19Z)) + CDP-DG(22:5(7Z,10Z,13Z,16Z,19Z)/22:6(4Z,7Z,10Z,13Z,16Z,19Z)) => Cytidine monophosphate + CL(22:5(4Z,7Z,10Z,13Z,16Z)/22:6(4Z,7Z,10Z,13Z,16Z,19Z)/22:5(7Z,10Z,13Z,16Z,19Z)/22:6(4Z,7Z,10Z,13Z,16Z,19Z)); enzyme: Cardiolipin synthase (CMP-forming) (Crls1)

Linked pathways
Glycolysis via Dihydroxyacetone phosphate

Proteins
Glycerol-3-phosphate acyltransferase 1, mitochondrial (Gpam, Q61586); Phosphatidylglycerophosphatase and protein-tyrosine phosphatase 1 (Ptpmt1, Q66GT5); CDP-diacylglycerol--glycerol-3-phosphate 3-phosphatidyltransferase, mitochondrial (Pgs1, Q8BHF7); Phosphatidate cytidylyltransferase 2 (Cds2, Q99L43); 1-acyl-sn-glycerol-3-phosphate acyltransferase epsilon (Agpat5, Q9D1E8); Cardiolipin synthase (CMP-forming) (Crls1, Q80ZM8); Glycerol-3-phosphate dehydrogenase [NAD(+)], cytoplasmic (Gpd1, P13707)

Metabolites
CDP-DG(22:5(4Z,7Z,10Z,13Z,16Z)/22:6(4Z,7Z,10Z,13Z,16Z,19Z)); CDP-DG(22:5(7Z,10Z,13Z,16Z,19Z)/22:6(4Z,7Z,10Z,13Z,16Z,19Z)); CL(22:5(4Z,7Z,10Z,13Z,16Z)/22:6(4Z,7Z,10Z,13Z,16Z,19Z)/22:5(7Z,10Z,13Z,16Z,19Z)/22:6(4Z,7Z,10Z,13Z,16Z,19Z)); Coenzyme A; Cytidine monophosphate; Cytidine triphosphate; Dihydroxyacetone phosphate; Docosahexaenoyl-CoA; Glycerol 3-phosphate; Hydrogen Ion; LPA(22:5(4Z,7Z,10Z,13Z,16Z)/0:0); NAD; NADH; Osbondoyl-CoA; PA(22:5(4Z,7Z,10Z,13Z,16Z)/22:6(4Z,7Z,10Z,13Z,16Z,19Z)); PG(22:5(4Z,7Z,10Z,13Z,16Z)/22:6(4Z,7Z,10Z,13Z,16Z,19Z)); PGP(22:5(4Z,7Z,10Z,13Z,16Z)/22:6(4Z,7Z,10Z,13Z,16Z,19Z)); Phosphate; Pyrophosphate; Water